"Cyanoamino acid metabolism" in an organism or community that the file does not name
Subsystem of iPfu, Genome-scale metabolic model of Pyrococcus furiosus Strain DSM 3638 (zhanglab/GEM-iPfu), a genome-scale metabolic model of an organism or community that the file does not name. It holds 5 reactions and 1 gene.

reaction | equation | compartment | EC | gene rule | PMID
(R)-Prunasin beta-D-glucohydrolase | H2O + Prunasin <-> D-Glucose + Mandelonitrile | cytosol | 3.2.1.21 | PF0442 | -
amygdalin beta-glucosidase | D-Glucose + Prunasin <-> H2O + Amygdalin | cytosol | 3.2.1.21 | PF0442 | -
beta-D-glucoside glucohydrolase | H2O + Dhurrin <-> D-Glucose + (S)-4-Hydroxymandelonitrile | cytosol | 3.2.1.21 | PF0442 | -
beta-D-glucoside glucohydrolase | H2O + Lotaustralin <-> D-Glucose + (2R)-2-Hydroxy-2-methylbutanenitrile | cytosol | 3.2.1.21 | PF0442 | -
beta-D-glucoside glucohydrolase | H2O + Linamarin <-> D-Glucose + Acetone cyanohydrin | cytosol | 3.2.1.21 | PF0442 | -